One subsystem of AGORA2 Helicobacter pylori Hp A 5, a genome-scale metabolic model of Helicobacter pylori Hp A 5, version 2.01: 3 reactions and 3 genes.
Reactions are grouped by the subsystem they have in other AGORA2 strains.

- CMP-N-acetyl-beta-neuraminate(2-) + alpha-N-acetylneuraminosyl-(2->3)-beta-D-galactosyl-(1->4)-beta-D-glucosylceramide(1-) <=> CMP + GD3 + H+ in the cytoplasm. CMP-N-acetylneuraminate:alpha-N-acetylneuraminyl-2,3-beta-D-galactoside alpha-2,8-N-acetylneuraminyltransferase, encoded by AYS52_RS07380.
- alpha-N-Acetylneuraminyl-2,3-beta-D-galactosyl-R + CMP-N-acetyl-beta-neuraminate(2-) <=> alpha-N-Acetylneuraminyl-2,8-alpha-N-acetylneuraminyl-2,3-beta-D- galactosyl-R + CMP + H+ in the cytoplasm. CMP-N-acetylneuraminate:alpha-N-acetylneuraminyl-2,3-beta-D-galactoside alpha-2,8-N-acetylneuraminyltransferase, encoded by AYS52_RS07380.
- D-Galactosyl-1,4-beta-D-glucosyl-R + UDP-D-galactose(2-) <=> D-Galactosyl-1,3-beta-D-galactosyl-1,4-beta-D-glucosyl-R + H+ + UDP in the cytoplasm. UDP-alpha-D-galactose:D-galactosyl-(1->4)-beta-D-glucosyl-R 3-beta-galactosyltransferase, encoded by WP_001142225.1 or AYS52_RS05025.

Genes: AYS52_RS07380, WP_001142225.1, AYS52_RS05025

Subsystem: N-glycan degradation